AGORA2 Lactococcus lactis subsp lactis IO 1: Pyruvate metabolism
Organism: Lactococcus lactis subsp lactis IO 1
15 reactions and 21 genes.
Reactions are grouped by the subsystem they have in other AGORA2 strains.

1. acetate kinase (ACKr), EC 2.7.2.1
   Acetate + ATP ⇌ Acetyl phosphate + ADP  (cytoplasm)
   Genes: LILO_RS10380 or LILO_RS10375

2. phosphotransacetylase (PTAr), EC 2.3.1.8
   Acetyl-CoA + phosphate ⇌ Acetyl phosphate + CoA  (cytoplasm)
   Genes: LILO_RS08485

3. acetoin dehydrogenase (ACTD), EC 1.1.1.5
   (R)-Acetoin + NAD+ → Diacetyl + H+ + NADH  (cytoplasm)
   Genes: LILO_RS04470

4. alcohol dehydrogenase (glycerol) (ALCD19), EC 1.1.1.1
   D-Glyceraldehyde + H+ + NADH ⇌ Glycerol + NAD+  (cytoplasm)
   Genes: LILO_RS11060 or LILO_RS09260

5. Dihydroxyacetone phosphotransferase (DHAPT), EC 2.7.1.121
   glycerone + Phosphoenolpyruvate → Dihydroxyacetone phosphate + Pyruvate  (cytoplasm)
   Genes: LILO_RS01120 or LILO_RS01120 or LILO_RS01115 or LILO_RS01110

6. pyruvate formate lyase (PFL), EC 2.3.1.54
   CoA + Pyruvate → Acetyl-CoA + Formate  (cytoplasm)
   Genes: LILO_RS02890 or LILO_RS09290

7. acetaldehyde dehydrogenase (acetylating) (ACALD), EC 1.2.1.10
   Acetaldehyde + CoA + NAD+ ⇌ Acetyl-CoA + H+ + NADH  (cytoplasm)
   Genes: LILO_RS11060

8. Acetyl-CoA:carbon-dioxide ligase (ADP-forming) (ACCOACL), EC 6.4.1.2
   Acetyl-CoA + Carboxybiotin-carboxyl-carrier protein → Holocarboxylase (biotin covalent bound to Lys residue of apoC) + Malonyl-CoA  (cytoplasm)
   Genes: LILO_RS03795 and LILO_RS03800

9. pyruvate decarboxylase (PYRDC), EC 4.1.1.1
   H+ + Pyruvate → Acetaldehyde + CO2  (cytoplasm)
   Genes: LILO_RS06595

10. pyruvate oxidase (PYROX), EC 1.2.3.3
   H+ + O2 + phosphate + Pyruvate → Acetyl phosphate + CO2 + Hydrogen peroxide  (cytoplasm)
   Genes: LILO_RS10540

11. Hydroxyacylglutathione Hydrolase (GLYOX), EC 3.1.2.6
   H2O + (R)-S-lactoylglutathionate(1-) → Reduced glutathione + H+ + D-lactate  (cytoplasm)
   Genes: LILO_RS02280

12. (S)-Lactaldehyde:NADP+ oxidoreductase (LALDO3), EC 1.1.1.283, 1.2.1.49
   (S)-lactaldehyde + NADP+ ⇌ H+ + methylglyoxal + NADPH  (cytoplasm)
   Genes: LILO_RS07465

13. L-Lactate dehydrogenase, irreversible (L_LACD)
   2 Ferricytochrome c + L-lactate → 2 Ferrocytochrome C + 2 H+ + Pyruvate  (cytoplasm)
   Genes: LILO_RS05370 or LILO_RS01800 or LILO_RS02155 or LILO_RS06790

14. L-Lactate dehydrogenase (ubiquinone) (L_LACD2), EC 1.1.2.3
   L-lactate + Ubiquinone-8 → Pyruvate + Ubiquinol-8  (cytoplasm)
   Genes: LILO_RS01800 or LILO_RS05370 or LILO_RS02155 or LILO_RS06790

15. L-Lactate dehydrogenase (menaquinone) (L_LACD3), EC 1.1.2.3
   L-lactate + Menaquinone 8 → Menaquinol 8 + Pyruvate  (cytoplasm)
   Genes: LILO_RS05370 or LILO_RS01800 or LILO_RS06790 or LILO_RS02155

Genes: LILO_RS11060, LILO_RS03795, LILO_RS03800, LILO_RS10380, LILO_RS10375, LILO_RS04470, LILO_RS09260, LILO_RS01120, LILO_RS01115, LILO_RS01110, LILO_RS02280, LILO_RS07465, LILO_RS05370, LILO_RS01800, LILO_RS02155, LILO_RS06790, LILO_RS02890, LILO_RS09290, LILO_RS08485, LILO_RS06595, LILO_RS10540